One subsystem of blankName (QuantitativeBiology/ai-hackathon-humangem), a genome-scale metabolic model of Homo sapiens: 64 reactions and 18 genes.

1. 5,6,7,8-tetrahydrobiopterin:NAD+ oxidoreductase, EC 1.5.1.34
   dihydrobiopterin + H+ + NADH <=> NAD+ + tetrahydrobiopterin  (cytosol)
   Genes: QDPR
   Evidence: PMID 7317032

2. dihydrofolate:NAD+ oxidoreductase, EC 1.5.1.3
   folate + NADH <=> dihydrofolate + NAD+  (cytosol)
   Genes: DHFR2 or DHFR
   Evidence: PMID 15153070, 1631094, 6882460

3. 5,6,7,8-tetrahydrofolate:NAD+ oxidoreductase, EC 1.5.1.3
   dihydrofolate + H+ + NADH <=> NAD+ + THF  (cytosol)
   Genes: DHFR2 or DHFR
   Evidence: PMID 15153070, 1631094, 6882460

4. MAR03972
   formaldehyde + THF => 5,10-methylene-THF + H2O  (cytosol)

5. 5,10-methylenetetrahydrofolate:NADP+ oxidoreductase, EC 1.5.1.5
   5,10-methenyl-THF + NADPH <=> 5,10-methylene-THF + NADP+  (cytosol)
   Genes: MTHFD1
   Evidence: PMID 12937168, 14597174, 15033905, 16171773, 23838, 3053686, 8218174

6. 5-methyltetrahydrofolate:NADP+ oxidoreductase, EC 1.5.1.20
   5,10-methylene-THF + 2 H+ + NADPH => 5-methyl-THF + NADP+  (cytosol)
   Genes: MTHFR
   Evidence: PMID 7920641

7. 5-methyltetrahydrofolate:NAD+ oxidoreductase, EC 1.5.1.20
   5,10-methylene-THF + 2 H+ + NADH => 5-methyl-THF + NAD+  (cytosol)
   Genes: MTHFR
   Evidence: PMID 1119805, 2383427

8. 5,10-methylenetetrahydrofolate:NAD+ oxidoreductase, EC 1.5.1.5
   5,10-methenyl-THF + NADH <=> 5,10-methylene-THF + NAD+  (cytosol)
   Genes: MTHFD1

9. 5,6,7,8-tetrahydrofolate:NADP+ oxidoreductase, EC 1.5.1.3
   dihydrofolate + H+ + NADPH <=> NADP+ + THF  (cytosol)
   Genes: DHFR2 or DHFR
   Evidence: PMID 15153070, 16171773, 1631094, 6882460, 962851

10. Formate:tetrahydrofolate ligase (ADP-forming), EC 3.5.4.9, 6.3.4.3
   ATP + formate + THF => 10-formyl-THF + ADP + Pi  (cytosol)
   Genes: MTHFD1
   Evidence: PMID 12024029, 16171773, 3053686

11. 10-formyltetrahydrofolate:NADP+ oxidoreductase, EC 1.5.1.6
   10-formyl-THF + H2O + NADP+ => CO2 + H+ + NADPH + THF  (cytosol)
   Genes: ALDH1L2 or ALDH1L1
   Evidence: PMID 10204077, 12065246, 2733692, 3196754

12. MAR08108, EC 6.3.2.17
   4 ATP + 4 glutamate + THF => 4 ADP + 4 H+ + pentaglutamyl-folate(THF) + 4 Pi  (cytosol)
   Genes: FPGS

13. MAR08109, EC 6.3.2.17
   ATP + glutamate + pentaglutamyl-folate(THF) => ADP + H+ + hexaglutamyl-folate(THF) + Pi  (cytosol)
   Genes: FPGS

14. MAR08110, EC 6.3.2.17
   ATP + glutamate + hexaglutamyl-folate(THF) => ADP + H+ + heptaglutamyl-folate(THF) + Pi  (cytosol)
   Genes: FPGS

15. 5,10-Methenyltetrahydrofolate 5-hydrolase (decyclizing), EC 3.5.4.9
   10-formyl-THF + H+ <=> 5,10-methenyl-THF + H2O  (cytosol)
   Genes: MTHFD1
   Evidence: PMID 12937168, 16171773, 3053686

16. 5-Formiminotetrahydrofolate ammonia-lyase (cyclizing), EC 4.3.1.4
   5,10-methenyl-THF + NH3 <=> 5-formiminotetrahydrofolate + H+  (cytosol)
   Genes: FTCD
   Evidence: PMID 10673422, 10773664, 14697341, 15272307, 7050870

17. 10-Formyltetrahydrofolate:L-glutamate ligase (ADP-forming), EC 6.3.2.17
   10-formyl-THF + 4 ATP + 4 glutamate => 10-formyl-THF-glu(5) + 4 ADP + 4 H+ + 4 Pi  (cytosol)
   Genes: FPGS

18. MAR07910, EC 6.3.2.17
   10-formyl-THF-glu(5) + ATP + glutamate => 10-formyl-THF-glu(6) + ADP + H+ + Pi  (cytosol)
   Genes: FPGS

19. MAR07912, EC 6.3.2.17
   10-formyl-THF-glu(6) + ATP + glutamate => 10-formyl-THF-glu(7) + ADP + H+ + Pi  (cytosol)
   Genes: FPGS

20. dihydrofolate:NADP+ oxidoreductase, EC 1.5.1.3
   folate + NADPH <=> dihydrofolate + NADP+  (cytosol)
   Genes: DHFR2 or DHFR
   Evidence: PMID 15153070, 16171773, 1631094, 4396284, 6882460, 962851

21. MAR08105, EC 6.3.2.17
   4 ATP + dihydrofolate + 4 glutamate => 4 ADP + 4 H+ + pentaglutamyl-folate(DHF) + 4 Pi  (cytosol)
   Genes: FPGS

22. MAR08106, EC 6.3.2.17
   ATP + glutamate + pentaglutamyl-folate(DHF) => ADP + H+ + hexaglutamyl-folate(DHF) + Pi  (cytosol)
   Genes: FPGS

23. MAR08107, EC 6.3.2.17
   ATP + glutamate + hexaglutamyl-folate(DHF) => ADP + H+ + heptaglutamyl-folate(DHF) + Pi  (cytosol)
   Genes: FPGS

24. dihydrofolate:NADP+ oxidoreductase, EC 1.5.1.3
   folate + NADPH => dihydrofolate + NADP+  (mitochondria)
   Genes: DHFR2 or DHFR
   Evidence: PMID 15153070, 16171773, 1631094, 4396284, 6882460, 962851

25. 5,6,7,8-tetrahydrofolate:NADP+ oxidoreductase, EC 1.5.1.3
   dihydrofolate + H+ + NADPH <=> NADP+ + THF  (mitochondria)
   Genes: DHFR2 or DHFR
   Evidence: PMID 15153070, 16171773, 1631094, 6882460, 962851

26. Formate:tetrahydrofolate ligase (ADP-forming), EC 3.5.4.9, 6.3.4.3
   ATP + formate + THF => 10-formyl-THF + ADP + Pi  (mitochondria)
   Genes: MTHFD2 or MTHFD1L or MTHFD2L
   Evidence: PMID 12024029, 16171773, 3053686

27. 5,10-Methenyltetrahydrofolate 5-hydrolase (decyclizing), EC 3.5.4.9
   10-formyl-THF + H+ <=> 5,10-methenyl-THF + H2O  (mitochondria)
   Genes: MTHFD2 or MTHFD1L or MTHFD2L
   Evidence: PMID 12937168, 16171773, 3053686

28. 5,10-methylenetetrahydrofolate:NAD+ oxidoreductase, EC 1.5.1.15
   5,10-methenyl-THF + NADH <=> 5,10-methylene-THF + NAD+  (mitochondria)
   Genes: MTHFD2 or MTHFD2L
   Evidence: PMID 12024029, 1392622, 16171773, 3258307, 8218174

29. 5,10-methylenetetrahydrofolate:NADP+ oxidoreductase, EC 1.5.1.5
   5,10-methenyl-THF + NADPH <=> 5,10-methylene-THF + NADP+  (mitochondria)
   Genes: MTHFD2 or MTHFD1 or MTHFD1L
   Evidence: PMID 12937168, 14597174, 15033905, 16171773, 23838, 3053686, 8218174

30. MAR04665, EC 2.1.2.10
   5,10-methenyl-THF + H2O => 5-formyl-THF + H+  (mitochondria)
   Genes: SHMT2
   Evidence: PMID 11087421

31. 5-Formyltetrahydrofolate cyclo-ligase (ADP-forming), EC 6.3.3.2
   5-formyl-THF + ATP => 5,10-methenyl-THF + ADP + Pi  (mitochondria)
   Genes: MTHFS
   Evidence: PMID 12207015, 12764149, 8522195

32. 10-Formyltetrahydrofolate:L-glutamate ligase (ADP-forming), EC 6.3.2.17
   10-formyl-THF + 4 ATP + 4 glutamate => 10-formyl-THF-glu(5) + 4 ADP + 4 H+ + 4 Pi  (mitochondria)
   Genes: FPGS

33. MAR07911, EC 6.3.2.17
   10-formyl-THF-glu(5) + ATP + glutamate => 10-formyl-THF-glu(6) + ADP + H+ + Pi  (mitochondria)
   Genes: FPGS

34. MAR07913, EC 6.3.2.17
   10-formyl-THF-glu(6) + ATP + glutamate => 10-formyl-THF-glu(7) + ADP + H+ + Pi  (mitochondria)
   Genes: FPGS

35. MAR08115, EC 6.3.2.17
   4 ATP + 4 glutamate + THF => 4 ADP + 4 H+ + pentaglutamyl-folate(THF) + 4 Pi  (mitochondria)
   Genes: FPGS

36. MAR08116, EC 6.3.2.17
   ATP + glutamate + pentaglutamyl-folate(THF) => ADP + H+ + hexaglutamyl-folate(THF) + Pi  (mitochondria)
   Genes: FPGS

37. MAR08117, EC 6.3.2.17
   ATP + glutamate + hexaglutamyl-folate(THF) => ADP + H+ + heptaglutamyl-folate(THF) + Pi  (mitochondria)
   Genes: FPGS

38. MAR08112, EC 6.3.2.17
   4 ATP + dihydrofolate + 4 glutamate => 4 ADP + 4 H+ + pentaglutamyl-folate(DHF) + 4 Pi  (mitochondria)
   Genes: FPGS

39. MAR08113, EC 6.3.2.17
   ATP + glutamate + pentaglutamyl-folate(DHF) => ADP + H+ + hexaglutamyl-folate(DHF) + Pi  (mitochondria)
   Genes: FPGS

40. MAR08114, EC 6.3.2.17
   ATP + glutamate + hexaglutamyl-folate(DHF) => ADP + H+ + heptaglutamyl-folate(DHF) + Pi  (mitochondria)
   Genes: FPGS

41. 5-Formyltetrahydrofolate:L-glutamate N-formiminotransferase, EC 2.1.2.5
   5-formyl-THF + glutamate => H+ + THF + N-formyl-L-glutamate  (cytosol)
   Genes: FTCD

42. GTP 3',8-cyclase [(8S)-3',8-cyclo-7,8-dihydroguanosine 5'-triphosphate-forming], EC 4.1.99.18
   GTP + H2O => cPMP + PPi  (cytosol)
   Genes: MOCS1

43. thiocarboxylated molybdopterin synthase:cyclic pyranopterin phosphate sulfurtransferase
   cPMP + 7 H+ + 8 NADPH + 2 PAPS => 8 H2O + molybdopterin + 8 NADP+ + 2 PAP  (cytosol)
   Genes: MOCS2

44. ATP:molybdopterin adenylyltransferase, EC 2.7.7.75
   ATP + H+ + molybdopterin => adenylated molybdopterin + PPi  (cytosol)
   Genes: GPHN

45. MAR07922, EC 3.4.19.9
   10-formyl-THF-glu(7) + H2O => 10-formyl-THF-glu(6) + glutamate  (extracellular)
   Genes: GGH

46. MAR07921, EC 3.4.19.9
   10-formyl-THF-glu(6) + H2O => 10-formyl-THF-glu(5) + glutamate  (extracellular)
   Genes: GGH

47. MAR07920, EC 3.4.19.9
   10-formyl-THF-glu(5) + 4 H2O => 10-formyl-THF + 4 glutamate  (extracellular)
   Genes: GGH

48. MAR07925, EC 3.4.19.9
   10-formyl-THF-glu(7) + H2O => 10-formyl-THF-glu(6) + glutamate  (lysosome)
   Genes: GGH

49. MAR07919, EC 3.4.19.9
   10-formyl-THF-glu(6) + H2O => 10-formyl-THF-glu(5) + glutamate  (lysosome)
   Genes: GGH

50. MAR07916, EC 3.4.19.9
   10-formyl-THF-glu(5) + 4 H2O => 10-formyl-THF + 4 glutamate  (lysosome)
   Genes: GGH

51. MAR08139, EC 3.4.19.9
   H2O + heptaglutamyl-folate(DHF) => glutamate + hexaglutamyl-folate(DHF)  (extracellular)
   Genes: GGH

52. MAR08135, EC 3.4.19.9
   H2O + hexaglutamyl-folate(DHF) => glutamate + pentaglutamyl-folate(DHF)  (extracellular)
   Genes: GGH

53. MAR08129, EC 3.4.19.9
   4 H2O + pentaglutamyl-folate(DHF) => dihydrofolate + 4 glutamate  (extracellular)
   Genes: GGH

54. MAR08140, EC 3.4.19.9
   H2O + heptaglutamyl-folate(DHF) => glutamate + hexaglutamyl-folate(DHF)  (lysosome)
   Genes: GGH

55. MAR08136, EC 3.4.19.9
   H2O + hexaglutamyl-folate(DHF) => glutamate + pentaglutamyl-folate(DHF)  (lysosome)
   Genes: GGH

56. MAR08130, EC 3.4.19.9
   4 H2O + pentaglutamyl-folate(DHF) => dihydrofolate + 4 glutamate  (lysosome)
   Genes: GGH

57. MAR08141, EC 3.4.19.9
   H2O + heptaglutamyl-folate(THF) => glutamate + hexaglutamyl-folate(THF)  (extracellular)
   Genes: GGH

58. MAR08137, EC 3.4.19.9
   H2O + hexaglutamyl-folate(THF) => glutamate + pentaglutamyl-folate(THF)  (extracellular)
   Genes: GGH

59. tetrahydropteroyl-poly-gamma-glutamate gamma-glutamylhydrolase, EC 3.4.19.9
   4 H2O + pentaglutamyl-folate(THF) => 4 glutamate + THF  (extracellular)
   Genes: GGH

60. MAR08142, EC 3.4.19.9
   H2O + heptaglutamyl-folate(THF) => glutamate + hexaglutamyl-folate(THF)  (lysosome)
   Genes: GGH

61. MAR08138, EC 3.4.19.9
   H2O + hexaglutamyl-folate(THF) => glutamate + pentaglutamyl-folate(THF)  (lysosome)
   Genes: GGH

62. tetrahydropteroyl-poly-gamma-glutamate gamma-glutamylhydrolase, EC 3.4.19.9
   4 H2O + pentaglutamyl-folate(THF) => 4 glutamate + THF  (lysosome)
   Genes: GGH

63. 5-Formyltetrahydrofolate cyclo-ligase (ADP-forming), EC 6.3.3.2
   5-formyl-THF + ATP => 5,10-methenyl-THF + ADP + Pi  (cytosol)
   Genes: MTHFS

64. formate:NAD+ oxidoreductase, EC 1.5.1.6
   formate + NAD+ => CO2 + NADH  (cytosol)
   Genes: ALDH1L2 or ALDH1L1

Genes: QDPR, FTCD, DHFR2, DHFR, ALDH1L2, ALDH1L1, MTHFD1, MTHFD2, MTHFD1L, MTHFD2L, MTHFR, SHMT2, MTHFS, MOCS1, MOCS2, GPHN, FPGS, GGH

Subsystem: Folate metabolism